One subsystem of Path2Models BMID000000141928, a genome-scale metabolic model of Pelagibacter ubique (strain HTCC1062): 6 reactions and 8 genes.
The model assigns no subsystems; reactions are grouped by the KEGG pathway of their KEGG reaction, so a group may be only a fragment of its pathway. Arrows are two-way because the pipeline did not curate directions.

- CoA + acetoacetyl-CoA(4-) <=> 2 acetyl-CoA(4-) in the intracellular. Acetyl-CoA:acetyl-CoA C-acetyltransferase (EC 2.3.1.16, 2.3.1.9), encoded by SAR11_RS02155.
- 2 H(+) + 2-oxoadipate(2-) + Enzyme N6-(lipoyl)lysine <=> CO(2) + [Dihydrolipoyllysine-residue succinyltransferase] S-glutaryldihydrolipoyllysine in the intracellular. 2-Oxoadipate:lipoamde 2-oxidoreductase(decarboxylating and acceptor-succinylating) (EC 1.2.4.2), encoded by SAR11_RS01180.
- dihydrolipoylprotein + glutaryl-CoA(5-) <=> CoA + [Dihydrolipoyllysine-residue succinyltransferase] S-glutaryldihydrolipoyllysine in the intracellular. Glutaryl-CoA:dihydrolipoamide S-succinyltransferase (EC 2.3.1.61), encoded by odhB.
- H(+) + NADH(2-) + acetoacetyl-CoA(4-) <=> (S)-3-hydroxybutanoyl-CoA(4-) + NAD(+) in the intracellular. (S)-3-Hydroxybutanoyl-CoA:NAD+ oxidoreductase (EC 1.1.1.157, 1.1.1.211, 1.1.1.35), encoded by SAR11_RS06675.
- H2O + NAD(+) + 4-trimethylammoniobutanal <=> 2 H(+) + NADH(2-) + 4-(trimethylammonio)butanoate in the intracellular. 4-Trimethylammoniobutanal:NAD+ 1-oxidoreductase (EC 1.2.1.3, 1.2.1.47), encoded by adh or SAR11_RS04010 or SAR11_RS06650.
- H(+) + NADH(2-) + crotonoyl-CoA(4-) <=> butanoyl-CoA + NAD(+) in the intracellular. Butanoyl-CoA:(acceptor) 2,3-oxidoreductase (EC 1.3.1.44, 1.3.8.1, 1.3.99.2), encoded by SAR11_RS01245.

Genes: SAR11_RS06675, SAR11_RS02155, SAR11_RS01180, adh, SAR11_RS04010, SAR11_RS06650, odhB, SAR11_RS01245

Subsystem: Lysine degradation